Metabolic pathways - Actinomadura sp. WMMB 499 (part 5 of 9)
KEGG pathway actw01100
Organism: Actinomadura sp. WMMB 499 (Prokaryotes > Bacteria > Actinomycetota > Actinomadura)
Genes are placed on KEGG's reference pathway by orthology. The organism may not use every step.

GABA (gamma-Aminobutyrate) shunt (module M00027, partly present)
2) 4-Aminobutanoate <=> Succinate semialdehyde. 4-Aminobutanoate + 2-Oxoglutarate <=> Succinate semialdehyde + L-Glutamate (R01648, EC 2.6.1.19). Catalysed by 4-aminobutyrate aminotransferase: F7P10_04730; 4-aminobutyrate aminotransferase / (S)-3-amino-2-methylpropionate transaminase / 5-aminovalerate transaminase: gabT (F7P10_15160).
3) Succinate semialdehyde <=> Succinate. Succinate semialdehyde + NAD+ + H2O <=> Succinate + NADH + H+ (R00713, EC 1.2.1.16). Catalysed by succinate-semialdehyde dehydrogenase / glutarate-semialdehyde dehydrogenase: F7P10_25465, F7P10_41340. Alternatively: Succinate semialdehyde + NADP+ + H2O <=> Succinate + NADPH + H+ (R00714, EC 1.2.1.16, 1.2.1.79). Catalysed by succinate-semialdehyde dehydrogenase / glutarate-semialdehyde dehydrogenase: F7P10_25465, F7P10_41340.

Methionine degradation (module M00035, partly present)
1) L-Methionine <=> S-Adenosyl-L-methionine. Orthophosphate + Diphosphate + S-Adenosyl-L-methionine <=> ATP + L-Methionine + H2O (R00177, EC 2.5.1.6). Catalysed by S-adenosylmethionine synthetase: F7P10_36700.
2) S-Adenosyl-L-methionine <=> S-Adenosyl-L-homocysteine. Reaction R04858. No gene is listed for this step.
3) S-Adenosyl-L-homocysteine <=> L-Homocysteine. S-Adenosyl-L-homocysteine + H2O <=> Adenosine + L-Homocysteine (R00192, EC 3.13.2.1). Catalysed by adenosylhomocysteinase: F7P10_11730, F7P10_11735.
4) L-Serine + L-Homocysteine <=> L-Cystathionine. Reaction R01290 (F7P10_30090), as in step 1 of module M00338.

Glucuronate degradation, glucuronate => pyruvate + glyceraldehyde-3P (module M00061, partly present)
1) D-Glucuronate <=> D-Fructuronate (R01482, EC 5.3.1.12). Catalysed by glucuronate isomerase: uxaC (F7P10_09275).
2) D-Fructuronate <=> D-Mannonate. Reaction R02454. No gene is listed for this step.
3) D-Mannonate <=> 2-Dehydro-3-deoxy-D-gluconate. Reaction R05606. No gene is listed for this step.
4) 2-Dehydro-3-deoxy-D-gluconate <=> 2-Dehydro-3-deoxy-6-phospho-D-gluconate. ATP + 2-Dehydro-3-deoxy-D-gluconate <=> ADP + 2-Dehydro-3-deoxy-6-phospho-D-gluconate (R01541, EC 2.7.1.45). Catalysed by 2-dehydro-3-deoxygluconokinase: F7P10_22155, F7P10_32160.
5) 2-Dehydro-3-deoxy-6-phospho-D-gluconate <=> Pyruvate + D-Glyceraldehyde 3-phosphate. Reaction R05605 (eda, F7P10_08290), as in step 4 of module M00008.

C1-unit interconversion, prokaryotes (module M00140, partly present)
1) Tetrahydrofolate <=> 5,10-Methylenetetrahydrofolate. 5,10-Methylenetetrahydrofolate + Glycine + H2O <=> Tetrahydrofolate + L-Serine (R00945, EC 2.1.2.1). Catalysed by glycine hydroxymethyltransferase: F7P10_01415, F7P10_27680.
2) 5,10-Methylenetetrahydrofolate <=> 5,10-Methenyltetrahydrofolate. 5,10-Methylenetetrahydrofolate + NADP+ <=> 5,10-Methenyltetrahydrofolate + NADPH (R01220, EC 1.5.1.5). Catalysed by methylenetetrahydrofolate dehydrogenase (NADP+) / methenyltetrahydrofolate cyclohydrolase: F7P10_12700.
3) 5,10-Methenyltetrahydrofolate <=> 10-Formyltetrahydrofolate. 5,10-Methenyltetrahydrofolate + H2O <=> 10-Formyltetrahydrofolate + H+ (R01655, EC 3.5.4.9). Catalysed by methylenetetrahydrofolate dehydrogenase (NADP+) / methenyltetrahydrofolate cyclohydrolase: F7P10_12700.
4) 10-Formyltetrahydrofolate <=> Tetrahydrofolate. Reaction R00943. No gene is listed for this step.

Histidine degradation, histidine => N-formiminoglutamate => glutamate (module M00045, partly present)
1) L-Histidine <=> Urocanate. L-Histidine <=> Urocanate + Ammonia (R01168, EC 4.3.1.3). Catalysed by histidine ammonia-lyase: hutH (F7P10_32870).
2) Urocanate <=> 4-Imidazolone-5-propanoate. 4-Imidazolone-5-propanoate <=> Urocanate + H2O (R02914, EC 4.2.1.49). Catalysed by urocanate hydratase: hutU (F7P10_32875).
3) 4-Imidazolone-5-propanoate <=> N-Formimino-L-glutamate. 4-Imidazolone-5-propanoate + H2O <=> N-Formimino-L-glutamate (R02288, EC 3.5.2.7). Catalysed by imidazolonepropionase: F7P10_32890, hutI (F7P10_35305).
4) N-Formimino-L-glutamate <=> N-Formyl-L-glutamate. Reaction R02286. No gene is listed for this step.
5) N-Formyl-L-glutamate <=> L-Glutamate. Reaction R00525. No gene is listed for this step.

Isoleucine biosynthesis, pyruvate => 2-oxobutanoate (module M00535, partly present)
1) Pyruvate <=> (R)-2-Methylmalate. Reaction R07399. No gene is listed for this step.
2) (R)-2-Methylmalate <=> 2-Methylmaleate. (R)-2-Methylmalate <=> 2-Methylmaleate + H2O (R03896, EC 4.2.1.35). Catalysed by 3-isopropylmalate/(R)-2-methylmalate dehydratase large subunit: leuC; 3-isopropylmalate/(R)-2-methylmalate dehydratase small subunit: leuD.
3) 2-Methylmaleate <=> D-erythro-3-Methylmalate. 2-Methylmaleate + H2O <=> D-erythro-3-Methylmalate (R03898, EC 4.2.1.35). Catalysed by 3-isopropylmalate/(R)-2-methylmalate dehydratase large subunit: leuC; 3-isopropylmalate/(R)-2-methylmalate dehydratase small subunit: leuD.
4) D-erythro-3-Methylmalate <=> 2-Oxobutanoate. 2-Oxobutanoate + CO2 + NADH + H+ <=> D-erythro-3-Methylmalate + NAD+ (R00994, EC 1.1.1.85). Catalysed by 3-isopropylmalate dehydrogenase: F7P10_33220.

Trehalose biosynthesis, D-glucose-1P => trehalose (module M00565, partly present)
1) D-Glucose 1-phosphate <=> ADP-glucose. Reaction R00948. No gene is listed for this step.
2) ADP-glucose <=> Amylose. Reaction R02421. No gene is listed for this step.
3) Amylose <=> Starch. Reaction R02110 (glgB), as in step 5 of module M00854.
4) Starch <=> Maltodextrin. Starch + n H2O <=> (n+1) Maltodextrin (R11261, EC 3.2.1.68). Catalysed by isoamylase: glgX (F7P10_05500).
5) Maltodextrin <=> 1-alpha-D-[(1->4)-alpha-D-Glucosyl](n-1)-alpha-D-glucopyranoside. Reaction R01824. No gene is listed for this step.
6) 1-alpha-D-[(1->4)-alpha-D-Glucosyl](n-1)-alpha-D-glucopyranoside <=> alpha,alpha-Trehalose. 1-alpha-D-[(1->4)-alpha-D-Glucosyl](n-1)-alpha-D-glucopyranoside + H2O <=> alpha,alpha-Trehalose + Maltodextrin (R11256, EC 3.2.1.141). Catalysed by maltooligosyltrehalose trehalohydrolase: treZ (F7P10_12220).

Keratan sulfate degradation (module M00079, partly present)
1) Keratan sulfate <=> (Gal)2 (GlcNAc)2 (S)3. Reaction R07805. No gene is listed for this step.
2) (Gal)2 (GlcNAc)2 (S)3 <=> (Gal)2 (GlcNAc)2 (S)2. Reaction R07806. No gene is listed for this step.
3) (Gal)2 (GlcNAc)2 (S)2 <=> (Gal)1 (GlcNAc)2 (S)2. Reaction R07807. No gene is listed for this step.
4) (Gal)1 (GlcNAc)2 (S)2 <=> (Gal)1 (GlcNAc)2 (S)1. G13073 + H2O <=> G13074 + Sulfate (R07808, EC 3.1.6.14). Catalysed by N-acetylglucosamine-6-sulfatase: F7P10_13845.
5) (Gal)1 (GlcNAc)2 (S)1 <=> (Gal)1 (GlcNAc)1 (S)1. G13074 + H2O <=> G01391 + N-Acetyl-D-glucosamine (R07809, EC 3.2.1.52). Catalysed by hexosaminidase: F7P10_26750.
  Alternative to steps 4-5: (Gal)1 (GlcNAc)2 (S)2 <=> (Gal)1 (GlcNAc)1 (S)1. G13073 + H2O <=> G01391 + N-Acetyl-D-glucosamine 6-sulfate (R07810, EC 3.2.1.52). Catalysed by hexosaminidase: F7P10_26750.

dTDP-D-forosamine biosynthesis (module M00802, partly present)
1) dTDP-4-oxo-6-deoxy-D-glucose <=> dTDP-3,4-dioxo-2,6-dideoxy-D-glucose. dTDP-4-oxo-6-deoxy-D-glucose <=> dTDP-3,4-dioxo-2,6-dideoxy-D-glucose + H2O (R05518, EC 4.2.1.159). Catalysed by dTDP-4-dehydro-6-deoxy-alpha-D-glucopyranose 2,3-dehydratase: F7P10_30175, F7P10_30200.
2) dTDP-3,4-dioxo-2,6-dideoxy-D-glucose <=> dTDP-4-oxo-2,6-dideoxy-D-glucose. dTDP-3,4-dioxo-2,6-dideoxy-D-glucose + NADPH + H+ <=> dTDP-4-oxo-2,6-dideoxy-D-glucose + NADP+ (R05526, EC 1.1.1.384). Catalysed by dTDP-3,4-didehydro-2,6-dideoxy-alpha-D-glucose 3-reductase: F7P10_30180.
3) dTDP-4-oxo-2,6-dideoxy-D-glucose <=> dTDP-4-oxo-2,3,6-trideoxy-D-glucose. dTDP-4-oxo-2,6-dideoxy-D-glucose + Reduced ferredoxin + H+ <=> dTDP-4-oxo-2,3,6-trideoxy-D-glucose + H2O + Oxidized ferredoxin (R08930, EC 4.2.1.164). Catalysed by dTDP-4-dehydro-2,6-dideoxy-D-glucose 3-dehydratase: rfbH (F7P10_30415).
4) dTDP-4-oxo-2,3,6-trideoxy-D-glucose <=> dTDP-4-amino-2,3,4,6-tetradeoxy-D-glucose. Reaction R08931. No gene is listed for this step.
5) dTDP-4-amino-2,3,4,6-tetradeoxy-D-glucose <=> dTDP-D-forosamine. Reaction R08932. No gene is listed for this step.

Guanine ribonucleotide degradation, GMP => Urate (module M00959, partly present)
1) GMP <=> Guanosine. GMP + H2O <=> Guanosine + Orthophosphate (R01227, EC 3.1.3.5). Catalysed by 5'-nucleotidase: F7P10_00135; 5'/3'-nucleotidase: surE.
2) Guanosine <=> Guanine. Guanosine + Orthophosphate <=> Guanine + alpha-D-Ribose 1-phosphate (R02147, EC 2.4.2.1). Catalysed by purine-nucleoside phosphorylase: F7P10_12425; purine-nucleoside/S-methyl-5'-thioadenosine phosphorylase / adenosine deaminase: pgeF.
3) Guanine <=> Xanthine. Reaction R01676. No gene is listed for this step.
4) Xanthine <=> Urate. Reaction R02103 (F7P10_26500, F7P10_28105, F7P10_26495, F7P10_28100, F7P10_28095), as in step 1 of module M00546.

Thiamine salvage pathway, HMP/HET => TMP (module M00899, partly present)
1) 5-(2-Hydroxyethyl)-4-methylthiazole <=> 4-Methyl-5-(2-phosphooxyethyl)thiazole. Reaction R04448. No gene is listed for this step.
2) New starting compound: 4-Amino-5-hydroxymethyl-2-methylpyrimidine <=> 4-Amino-2-methyl-5-(phosphooxymethyl)pyrimidine. ATP + 4-Amino-5-hydroxymethyl-2-methylpyrimidine <=> ADP + 4-Amino-2-methyl-5-(phosphooxymethyl)pyrimidine (R03471, EC 2.7.1.49). Catalysed by hydroxymethylpyrimidine/phosphomethylpyrimidine kinase: thiD.
3) 4-Amino-2-methyl-5-(phosphooxymethyl)pyrimidine <=> 4-Amino-5-hydroxymethyl-2-methylpyrimidine diphosphate. Reaction R04509 (thiD), as in step 7 of module M00895.
4) 4-Amino-5-hydroxymethyl-2-methylpyrimidine diphosphate + 4-Methyl-5-(2-phosphooxyethyl)thiazole <=> Thiamin monophosphate. 4-Amino-5-hydroxymethyl-2-methylpyrimidine diphosphate + 4-Methyl-5-(2-phosphooxyethyl)thiazole <=> Diphosphate + Thiamin monophosphate (R03223, EC 2.5.1.3). Catalysed by thiamine-phosphate pyrophosphorylase: F7P10_36550.

GABA biosynthesis, eukaryotes, putrescine => GABA (module M00135, partly present)
1) Putrescine <=> N-Acetylputrescine. Reaction R01156. No gene is listed for this step.
2) N-Acetylputrescine <=> N4-Acetylaminobutanal. N-Acetylputrescine + H2O + Oxygen <=> N4-Acetylaminobutanal + Ammonia + Hydrogen peroxide (R04025, EC 1.4.3.4). Catalysed by monoamine oxidase: F7P10_35715.
3) N4-Acetylaminobutanal <=> 4-Acetamidobutanoate. N4-Acetylaminobutanal + NAD+ + H2O <=> 4-Acetamidobutanoate + NADH + H+ (R05050, EC 1.2.1.3). Catalysed by aldehyde dehydrogenase (NAD+): F7P10_03165, F7P10_03190, F7P10_05025, F7P10_05430, F7P10_08205, F7P10_12460, F7P10_25560, F7P10_38090, F7P10_38390.
4) 4-Acetamidobutanoate <=> 4-Aminobutanoate. Reaction R01987. No gene is listed for this step.

Acylglycerol degradation (module M00098, partly present)
1) Triacylglycerol <=> 1,2-Diacyl-sn-glycerol. Triacylglycerol + H2O <=> 1,2-Diacyl-sn-glycerol + Fatty acid (R02250, EC 3.1.1.3). Catalysed by triacylglycerol lipase: F7P10_26095.
2) 1,2-Diacyl-sn-glycerol <=> 1-Acylglycerol. 1,2-Diacyl-sn-glycerol + H2O <=> 1-Acylglycerol + Fatty acid (R02687, EC 3.1.1.3). Catalysed by triacylglycerol lipase: F7P10_26095.
3) 1-Acylglycerol <=> Glycerol. Reaction R01351. No gene is listed for this step.

Toluene degradation, toluene => benzoate (module M00538, partly present)
1) Toluene <=> Benzyl alcohol. Reaction R02550. No gene is listed for this step.
2) Benzyl alcohol <=> Benzaldehyde. Benzyl alcohol + NAD+ <=> Benzaldehyde + NADH + H+ (R01763, EC 1.1.1.90). Catalysed by aryl-alcohol dehydrogenase: F7P10_17660.
3) Benzaldehyde <=> Benzoate. Benzaldehyde + NAD+ + H2O <=> Benzoate + NADH + H+ (R01419, EC 1.2.1.28). Catalysed by benzaldehyde dehydrogenase (NAD): F7P10_00260.

dTDP-L-Rha biosynthesis, Glc-1P => dTDP-L-Rha (module M00793, partly present)
1) D-Glucose 1-phosphate <=> dTDP-glucose. dTTP + D-Glucose 1-phosphate <=> Diphosphate + dTDP-glucose (R02328, EC 2.7.7.24). Catalysed by glucose-1-phosphate thymidylyltransferase: F7P10_19330, rfbA (F7P10_30170).
2) dTDP-glucose <=> dTDP-4-oxo-6-deoxy-D-glucose. dTDP-glucose <=> dTDP-4-oxo-6-deoxy-D-glucose + H2O (R06513, EC 4.2.1.46). Catalysed by dTDP-glucose 4,6-dehydratase: rfbB (F7P10_19400), rfbB (F7P10_30420).
3) dTDP-4-oxo-6-deoxy-D-glucose <=> dTDP-4-dehydro-beta-L-rhamnose. Reaction R06514. No gene is listed for this step.
4) dTDP-4-dehydro-beta-L-rhamnose <=> dTDP-L-rhamnose. Reaction R02777. No gene is listed for this step.

Further reactions
  Acetoacetyl-[acp] <=> (3R)-3-Hydroxybutanoyl-[acyl-carrier protein]. (3R)-3-Hydroxybutanoyl-[acyl-carrier protein] + NADP+ <=> Acetoacetyl-[acp] + NADPH + H+ (R04533, EC 1.1.1.100). Catalysed by 3-oxoacyl-[acyl-carrier protein] reductase: F7P10_00820, F7P10_00850, F7P10_03035, F7P10_10700, F7P10_12890, fabG, F7P10_21755, F7P10_23440, F7P10_39295.
  But-2-enoyl-[acyl-carrier protein] <=> Butyryl-[acp]. Butyryl-[acp] + NAD+ <=> But-2-enoyl-[acyl-carrier protein] + NADH + H+ (R04429, EC 1.3.1.9). Catalysed by enoyl-[acyl-carrier protein] reductase I: fabI.
  But-2-enoyl-[acyl-carrier protein] <=> Butyryl-[acp]. Butyryl-[acp] + NADP+ <=> But-2-enoyl-[acyl-carrier protein] + NADPH + H+ (R04430, EC 1.3.1.10). Catalysed by enoyl-[acyl-carrier protein] reductase I: fabI.
  Butyryl-[acp] + Malonyl-[acyl-carrier protein] <=> 3-Oxohexanoyl-[acp]. Butyryl-[acp] + Malonyl-[acyl-carrier protein] <=> 3-Oxohexanoyl-[acp] + CO2 + Acyl-carrier protein (R04952, EC 2.3.1.179). Catalysed by 3-oxoacyl-[acyl-carrier-protein] synthase II: F7P10_07140, fabF.
  3-Oxohexanoyl-[acp] <=> (3R)-3-Hydroxyhexanoyl-[acyl-carrier protein]. (3R)-3-Hydroxyhexanoyl-[acyl-carrier protein] + NADP+ <=> 3-Oxohexanoyl-[acp] + NADPH + H+ (R04953, EC 1.1.1.100). Catalysed by 3-oxoacyl-[acyl-carrier protein] reductase: F7P10_00820, F7P10_00850, F7P10_03035, F7P10_10700, F7P10_12890, fabG, F7P10_21755, F7P10_23440, F7P10_39295.
  trans-Hex-2-enoyl-[acp] <=> Hexanoyl-[acp]. Hexanoyl-[acp] + NAD+ <=> trans-Hex-2-enoyl-[acp] + NADH + H+ (R04955, EC 1.3.1.9). Catalysed by enoyl-[acyl-carrier protein] reductase I: fabI.
  trans-Hex-2-enoyl-[acp] <=> Hexanoyl-[acp]. Hexanoyl-[acp] + NADP+ <=> trans-Hex-2-enoyl-[acp] + NADPH + H+ (R04956, EC 1.3.1.10). Catalysed by enoyl-[acyl-carrier protein] reductase I: fabI.
  Hexanoyl-[acp] + Malonyl-[acyl-carrier protein] <=> 3-Oxooctanoyl-[acp]. Hexanoyl-[acp] + Malonyl-[acyl-carrier protein] <=> 3-Oxooctanoyl-[acp] + CO2 + Acyl-carrier protein (R04957, EC 2.3.1.179). Catalysed by 3-oxoacyl-[acyl-carrier-protein] synthase II: F7P10_07140, fabF.
  3-Oxooctanoyl-[acp] <=> (3R)-3-Hydroxyoctanoyl-[acyl-carrier protein]. (3R)-3-Hydroxyoctanoyl-[acyl-carrier protein] + NADP+ <=> 3-Oxooctanoyl-[acp] + NADPH + H+ (R04536, EC 1.1.1.100). Catalysed by 3-oxoacyl-[acyl-carrier protein] reductase: F7P10_00820, F7P10_00850, F7P10_03035, F7P10_10700, F7P10_12890, fabG, F7P10_21755, F7P10_23440, F7P10_39295.
  trans-Oct-2-enoyl-[acp] <=> Octanoyl-[acp]. Octanoyl-[acp] + NAD+ <=> trans-Oct-2-enoyl-[acp] + NADH + H+ (R04958, EC 1.3.1.9). Catalysed by enoyl-[acyl-carrier protein] reductase I: fabI.
  trans-Oct-2-enoyl-[acp] <=> Octanoyl-[acp]. Octanoyl-[acp] + NADP+ <=> trans-Oct-2-enoyl-[acp] + NADPH + H+ (R04959, EC 1.3.1.10). Catalysed by enoyl-[acyl-carrier protein] reductase I: fabI.
  Octanoyl-[acp] + Malonyl-[acyl-carrier protein] <=> 3-Oxodecanoyl-[acp]. Octanoyl-[acp] + Malonyl-[acyl-carrier protein] <=> 3-Oxodecanoyl-[acp] + CO2 + Acyl-carrier protein (R04960, EC 2.3.1.179). Catalysed by 3-oxoacyl-[acyl-carrier-protein] synthase II: F7P10_07140, fabF.
  3-Oxodecanoyl-[acp] <=> (3R)-3-Hydroxydecanoyl-[acyl-carrier protein]. (3R)-3-Hydroxydecanoyl-[acyl-carrier protein] + NADP+ <=> 3-Oxodecanoyl-[acp] + NADPH (R04534, EC 1.1.1.100). Catalysed by 3-oxoacyl-[acyl-carrier protein] reductase: F7P10_00820, F7P10_00850, F7P10_03035, F7P10_10700, F7P10_12890, fabG, F7P10_21755, F7P10_23440, F7P10_39295.
  trans-Dec-2-enoyl-[acp] <=> Decanoyl-[acp]. Decanoyl-[acp] + NAD+ <=> trans-Dec-2-enoyl-[acp] + NADH + H+ (R04961, EC 1.3.1.9). Catalysed by enoyl-[acyl-carrier protein] reductase I: fabI.
  trans-Dec-2-enoyl-[acp] <=> Decanoyl-[acp]. Decanoyl-[acp] + NADP+ <=> trans-Dec-2-enoyl-[acp] + NADPH + H+ (R04962, EC 1.3.1.10). Catalysed by enoyl-[acyl-carrier protein] reductase I: fabI.
  Decanoyl-[acp] + Malonyl-[acyl-carrier protein] <=> 3-Oxododecanoyl-[acp]. Decanoyl-[acp] + Malonyl-[acyl-carrier protein] <=> 3-Oxododecanoyl-[acp] + CO2 + Acyl-carrier protein (R04963, EC 2.3.1.179). Catalysed by 3-oxoacyl-[acyl-carrier-protein] synthase II: F7P10_07140, fabF.
  3-Oxododecanoyl-[acp] <=> (3R)-3-Hydroxydodecanoyl-[acyl-carrier protein]. (3R)-3-Hydroxydodecanoyl-[acyl-carrier protein] + NADP+ <=> 3-Oxododecanoyl-[acp] + NADPH + H+ (R04964, EC 1.1.1.100). Catalysed by 3-oxoacyl-[acyl-carrier protein] reductase: F7P10_00820, F7P10_00850, F7P10_03035, F7P10_10700, F7P10_12890, fabG, F7P10_21755, F7P10_23440, F7P10_39295.
  trans-Dodec-2-enoyl-[acp] <=> Dodecanoyl-[acyl-carrier protein]. Dodecanoyl-[acyl-carrier protein] + NAD+ <=> trans-Dodec-2-enoyl-[acp] + NADH + H+ (R04724, EC 1.3.1.9). Catalysed by enoyl-[acyl-carrier protein] reductase I: fabI.
  trans-Dodec-2-enoyl-[acp] <=> Dodecanoyl-[acyl-carrier protein]. Dodecanoyl-[acyl-carrier protein] + NADP+ <=> trans-Dodec-2-enoyl-[acp] + NADPH + H+ (R04725, EC 1.3.1.10). Catalysed by enoyl-[acyl-carrier protein] reductase I: fabI.
  Dodecanoyl-[acyl-carrier protein] + Malonyl-[acyl-carrier protein] <=> 3-Oxotetradecanoyl-[acp]. Dodecanoyl-[acyl-carrier protein] + Malonyl-[acyl-carrier protein] <=> 3-Oxotetradecanoyl-[acp] + CO2 + Acyl-carrier protein (R04726, EC 2.3.1.179). Catalysed by 3-oxoacyl-[acyl-carrier-protein] synthase II: F7P10_07140, fabF.
  3-Oxotetradecanoyl-[acp] <=> (3R)-3-Hydroxytetradecanoyl-[acyl-carrier protein]. (3R)-3-Hydroxytetradecanoyl-[acyl-carrier protein] + NADP+ <=> 3-Oxotetradecanoyl-[acp] + NADPH + H+ (R04566, EC 1.1.1.100). Catalysed by 3-oxoacyl-[acyl-carrier protein] reductase: F7P10_00820, F7P10_00850, F7P10_03035, F7P10_10700, F7P10_12890, fabG, F7P10_21755, F7P10_23440, F7P10_39295.
  trans-Tetradec-2-enoyl-[acp] <=> Tetradecanoyl-[acp]. Tetradecanoyl-[acp] + NAD+ <=> trans-Tetradec-2-enoyl-[acp] + NADH + H+ (R04966, EC 1.3.1.9). Catalysed by enoyl-[acyl-carrier protein] reductase I: fabI.
  trans-Tetradec-2-enoyl-[acp] <=> Tetradecanoyl-[acp]. Tetradecanoyl-[acp] + NADP+ <=> trans-Tetradec-2-enoyl-[acp] + NADPH + H+ (R04967, EC 1.3.1.10). Catalysed by enoyl-[acyl-carrier protein] reductase I: fabI.
  Tetradecanoyl-[acp] + Malonyl-[acyl-carrier protein] <=> 3-Oxohexadecanoyl-[acp]. Tetradecanoyl-[acp] + Malonyl-[acyl-carrier protein] <=> 3-Oxohexadecanoyl-[acp] + CO2 + Acyl-carrier protein (R04968, EC 2.3.1.179). Catalysed by 3-oxoacyl-[acyl-carrier-protein] synthase II: F7P10_07140, fabF.
  3-Oxohexadecanoyl-[acp] <=> (3R)-3-Hydroxypalmitoyl-[acyl-carrier protein]. (3R)-3-Hydroxypalmitoyl-[acyl-carrier protein] + NADP+ <=> 3-Oxohexadecanoyl-[acp] + NADPH + H+ (R04543, EC 1.1.1.100). Catalysed by 3-oxoacyl-[acyl-carrier protein] reductase: F7P10_00820, F7P10_00850, F7P10_03035, F7P10_10700, F7P10_12890, fabG, F7P10_21755, F7P10_23440, F7P10_39295.
  trans-Hexadec-2-enoyl-[acp] <=> Hexadecanoyl-[acp]. Hexadecanoyl-[acp] + NAD+ <=> trans-Hexadec-2-enoyl-[acp] + NADH + H+ (R04969, EC 1.3.1.9). Catalysed by enoyl-[acyl-carrier protein] reductase I: fabI.
  trans-Hexadec-2-enoyl-[acp] <=> Hexadecanoyl-[acp]. Hexadecanoyl-[acp] + NADP+ <=> trans-Hexadec-2-enoyl-[acp] + NADPH + H+ (R04970, EC 1.3.1.10). Catalysed by enoyl-[acyl-carrier protein] reductase I: fabI.
  (25R)-3alpha,7alpha,12alpha-Trihydroxy-5beta-cholestan-26-oyl-CoA <=> (25S)-3alpha,7alpha,12alpha-Trihydroxy-5beta-cholestan-26-oyl-CoA (R08734, EC 5.1.99.4). Catalysed by alpha-methylacyl-CoA racemase: F7P10_04750, F7P10_14880.
  (25R)-3alpha,7alpha-Dihydroxy-5beta-cholestanoyl-CoA <=> (25S)-3alpha,7alpha-Dihydroxy-5beta-cholestanoyl-CoA (R08739, EC 5.1.99.4). Catalysed by alpha-methylacyl-CoA racemase: F7P10_04750, F7P10_14880.
  Obtusifoliol <=> 4alpha-Methyl-5alpha-ergosta-8,14,24(28)-trien-3beta-ol. Obtusifoliol + 3 [Reduced NADPH---hemoprotein reductase] + 3 Oxygen <=> 4alpha-Methyl-5alpha-ergosta-8,14,24(28)-trien-3beta-ol + Formate + 3 [Oxidized NADPH---hemoprotein reductase] + 4 H2O (R05731, EC 1.14.14.154). Catalysed by sterol 14alpha-demethylase: F7P10_05445.
  3-Oxopropanoate <=> 3-Hydroxypropanoate. 3-Hydroxypropanoate + NADP+ <=> 3-Oxopropanoate + NADPH + H+ (R09289, EC 1.1.1.-). Catalysed by 3-hydroxypropanoate dehydrogenase: F7P10_04655.
  3-Hydroxypropionyl-CoA <=> Propenoyl-CoA. 3-Hydroxypropionyl-CoA <=> Propenoyl-CoA + H2O (R03045, EC 4.2.1.17). Catalysed by enoyl-CoA hydratase: F7P10_02510, F7P10_04600, F7P10_31860, F7P10_33000.
  2-Methylfumaryl-CoA <=> 3-Methylfumaryl-CoA (R09283, EC 5.4.1.3). Catalysed by 2-methylfumaryl-CoA isomerase: F7P10_36610.
  3-Methylfumaryl-CoA <=> (3S)-Citramalyl-CoA. 3-Methylfumaryl-CoA + H2O <=> (3S)-Citramalyl-CoA (R09282, EC 4.2.1.153). Catalysed by 3-methylfumaryl-CoA hydratase: F7P10_39315.
  Lanosterol <=> 4,4-Dimethyl-5alpha-cholesta-8,14,24-trien-3beta-ol. Lanosterol + 3 [Reduced NADPH---hemoprotein reductase] + 3 Oxygen <=> 4,4-Dimethyl-5alpha-cholesta-8,14,24-trien-3beta-ol + Formate + 3 [Oxidized NADPH---hemoprotein reductase] + 4 H2O (R05640, EC 1.14.14.154). Catalysed by sterol 14alpha-demethylase: F7P10_05445.
  Long-chain trans-2-enoyl-[acyl-carrier protein] => Long-chain acyl-[acyl-carrier protein]. Long-chain acyl-[acyl-carrier protein] + NAD+ <=> Long-chain trans-2-enoyl-[acyl-carrier protein] + NADH + H+ (R13261, EC 1.3.1.118). Catalysed by meromycolic acid enoyl-[acyl-carrier protein] reductase: fabI (F7P10_00815).
  Very-long-chain trans-2-enoyl-[acyl-carrier protein] => Very-long-chain acyl-[acyl-carrier protein]. Very-long-chain acyl-[acyl-carrier protein] + NAD+ <=> Very-long-chain trans-2-enoyl-[acyl-carrier protein] + NADH + H+ (R13265, EC 1.3.1.118). Catalysed by meromycolic acid enoyl-[acyl-carrier protein] reductase: fabI.
  Ultra-long-chain mono-unsaturated trans-2-enoyl-[acyl-carrier protein] <=> Ultra-long-chain mono-unsaturated acyl-[acyl-carrier protein]. Ultra-long-chain mono-unsaturated acyl-[acyl-carrier protein] + NAD+ <=> Ultra-long-chain mono-unsaturated trans-2-enoyl-[acyl-carrier protein] + NADH + H+ (R13269, EC 1.3.1.118). Catalysed by meromycolic acid enoyl-[acyl-carrier protein] reductase: fabI.
  Ultra-long-chain di-unsaturated trans-2-enoyl-[acyl-carrier protein] <=> Ultra-long-chain di-unsaturated acyl-[acyl-carrier protein]. Ultra-long-chain di-unsaturated acyl-[acyl-carrier protein] + NAD+ <=> Ultra-long-chain di-unsaturated trans-2-enoyl-[acyl-carrier protein] + NADH + H+ (R13273, EC 1.3.1.118). Catalysed by meromycolic acid enoyl-[acyl-carrier protein] reductase: fabI.
  OPC8-CoA <=> trans-2-Enoyl-OPC8-CoA. OPC8-CoA + FAD <=> trans-2-Enoyl-OPC8-CoA + FADH2 (R07888, EC 1.3.3.6). Catalysed by acyl-CoA oxidase: F7P10_00150.
  3-Oxo-OPC8-CoA <=> OPC6-CoA. OPC6-CoA + Acetyl-CoA <=> CoA + 3-Oxo-OPC8-CoA (R07891, EC 2.3.1.16). Catalysed by acetyl-CoA acyltransferase: F7P10_04260, F7P10_05685, F7P10_09500, F7P10_14910, F7P10_31240, F7P10_38215.
  OPC6-CoA <=> trans-2-Enoyl-OPC6-CoA. OPC6-CoA + FAD <=> trans-2-Enoyl-OPC6-CoA + FADH2 (R07892, EC 1.3.3.6). Catalysed by acyl-CoA oxidase: F7P10_00150.
  3-Oxo-OPC6-CoA <=> OPC4-CoA. OPC4-CoA + Acetyl-CoA <=> CoA + 3-Oxo-OPC6-CoA (R07895, EC 2.3.1.16). Catalysed by acetyl-CoA acyltransferase: F7P10_04260, F7P10_05685, F7P10_09500, F7P10_14910, F7P10_31240, F7P10_38215.
  OPC4-CoA <=> trans-2-Enoyl-OPC4-CoA. OPC4-CoA + FAD <=> trans-2-Enoyl-OPC4-CoA + FADH2 (R07896, EC 1.3.3.6). Catalysed by acyl-CoA oxidase: F7P10_00150.
  3-Oxo-OPC4-CoA <=> (+)-7-Isojasmonic acid CoA. (+)-7-Isojasmonic acid CoA + Acetyl-CoA <=> CoA + 3-Oxo-OPC4-CoA (R07899, EC 2.3.1.16). Catalysed by acetyl-CoA acyltransferase: F7P10_04260, F7P10_05685, F7P10_09500, F7P10_14910, F7P10_31240, F7P10_38215.
  Dolichyl phosphate <=> Dolichyl beta-D-glucosyl phosphate. UDP-glucose + Dolichyl phosphate <=> UDP + Dolichyl beta-D-glucosyl phosphate (R01005, EC 2.4.1.117). Catalysed by dolichyl-phosphate beta-glucosyltransferase: F7P10_26010.
  (2S)-Ethylmalonyl-CoA <=> (2R)-Ethylmalonyl-CoA (R09979, EC 5.1.99.1). Catalysed by methylmalonyl-CoA/ethylmalonyl-CoA epimerase: mce.
  2-Oxoglutarate <=> L-Glutamate. L-Glutamate + NADP+ + H2O <=> 2-Oxoglutarate + Ammonia + NADPH + H+ (R00248, EC 1.4.1.13, 1.4.1.3, 1.4.1.4). Catalysed by glutamate dehydrogenase (NAD(P)+): F7P10_16270; glutamate dehydrogenase (NADP+): F7P10_41430; glutamate synthase (NADPH) large chain: gltB (F7P10_37325); glutamate synthase (NADPH) small chain: F7P10_37330.
  S-Adenosylmethioninamine <=> 5'-Methylthioadenosine. S-Adenosylmethioninamine + Putrescine <=> 5'-Methylthioadenosine + Spermidine (R01920, EC 2.5.1.16). Catalysed by spermidine synthase: F7P10_31075.
  5'-Methylthioadenosine <=> 5-Methylthio-D-ribose. 5'-Methylthioadenosine + H2O <=> Adenine + 5-Methylthio-D-ribose (R01401, EC 3.2.2.9). Catalysed by adenosylhomocysteine nucleosidase: F7P10_23930.
  5'-Methylthioadenosine <=> S-Methyl-5-thio-D-ribose 1-phosphate. 5'-Methylthioadenosine + Orthophosphate <=> Adenine + S-Methyl-5-thio-D-ribose 1-phosphate (R01402, EC 2.4.2.28). Catalysed by 5'-methylthioadenosine phosphorylase: F7P10_11060; purine-nucleoside/S-methyl-5'-thioadenosine phosphorylase / adenosine deaminase: pgeF.
  S-Methyl-5-thio-D-ribose 1-phosphate <=> S-Methyl-5-thio-D-ribulose 1-phosphate (R04420, EC 5.3.1.23). Catalysed by methylthioribose-1-phosphate isomerase: mtnA (F7P10_03990).
  Cobalt-sirohydrochlorin <=> Cobalt-factor III. Cobalt-sirohydrochlorin + S-Adenosyl-L-methionine <=> Cobalt-factor III + S-Adenosyl-L-homocysteine (R05808, EC 2.1.1.151). Catalysed by precorrin-2 C20-methyltransferase / precorrin-3B C17-methyltransferase: F7P10_03345.
  Cobalt-precorrin 4 <=> Cobalt-precorrin 5A. Cobalt-precorrin 4 + S-Adenosyl-L-methionine <=> Cobalt-precorrin 5A + S-Adenosyl-L-homocysteine (R05810, EC 2.1.1.271). Catalysed by precorrin-4/cobalt-precorrin-4 C11-methyltransferase: cobM.
  Cobalt-precorrin 6 <=> Cobalt-dihydro-precorrin 6. Cobalt-precorrin 6 + NADH + H+ <=> Cobalt-dihydro-precorrin 6 + NAD+ (R05812, EC 1.3.1.106). Catalysed by precorrin-6A/cobalt-precorrin-6A reductase: F7P10_03340.
  Cobalt-dihydro-precorrin 6 <=> Cobalt-precorrin 7. Cobalt-dihydro-precorrin 6 + S-Adenosyl-L-methionine <=> Cobalt-precorrin 7 + S-Adenosyl-L-homocysteine + CO2 (R07774, EC 2.1.1.196). Catalysed by precorrin-6B C5,15-methyltransferase / cobalt-precorrin-6B C5,C15-methyltransferase: cbiE, F7P10_08675.
  Cobalt-precorrin 7 <=> Cobalt-precorrin 8. Cobalt-precorrin 7 + S-Adenosyl-L-methionine <=> Cobalt-precorrin 8 + S-Adenosyl-L-homocysteine (R07775, EC 2.1.1.289). Catalysed by precorrin-6B C5,15-methyltransferase / cobalt-precorrin-6B C5,C15-methyltransferase: cbiE, F7P10_08675.
  Cobalt-precorrin 8 <=> Cobyrinate (R05814, EC 5.4.99.60). Catalysed by precorrin-8X/cobalt-precorrin-8 methylmutase: F7P10_03350, F7P10_08665.
  Cobyrinate <=> Cob(II)yrinate a,c diamide. Cobyrinate + 2 L-Glutamine + 2 ATP + 2 H2O <=> Cob(II)yrinate a,c diamide + 2 L-Glutamate + 2 ADP + 2 Orthophosphate (R05815, EC 6.3.5.11). Catalysed by cobyrinic acid a,c-diamide synthase: F7P10_08690.
  2-Amino-2-deoxyisochorismate <=> (5S,6S)-6-Amino-5-hydroxycyclohexa-1,3-diene-1-carboxylate. 2-Amino-2-deoxyisochorismate + H2O <=> (5S,6S)-6-Amino-5-hydroxycyclohexa-1,3-diene-1-carboxylate + Pyruvate (R11463, EC 3.3.2.15). Catalysed by trans-2,3-dihydro-3-hydroxyanthranilic acid synthase: F7P10_05705.
  Dolichyl phosphate D-mannose + [Protein]-L-serine <=> (Man)1 (Ser/Thr)1. Dolichyl phosphate D-mannose + [Protein]-L-serine <=> Dolichyl phosphate + G13027 (R07620, EC 2.4.1.109). Catalysed by dolichyl-phosphate-mannose-protein mannosyltransferase: F7P10_23575, F7P10_29740.
  5-Aminopentanoate <=> 5-Oxopentanoate. 5-Aminopentanoate + 2-Oxoglutarate <=> 5-Oxopentanoate + L-Glutamate (R02274, EC 2.6.1.48). Catalysed by 4-aminobutyrate aminotransferase / (S)-3-amino-2-methylpropionate transaminase / 5-aminovalerate transaminase: gabT.
  5-Oxopentanoate <=> Glutarate. 5-Oxopentanoate + NAD+ + H2O <=> Glutarate + NADH + H+ (R02401, EC 1.2.1.20). Catalysed by succinate-semialdehyde dehydrogenase / glutarate-semialdehyde dehydrogenase: F7P10_25465, F7P10_41340.
  (S)-2-Hydroxyglutarate <=> 2-Oxoglutarate. (S)-2-Hydroxyglutarate + Quinone <=> 2-Oxoglutarate + Hydroquinone (R12217, EC 1.1.5.13). Catalysed by (S)-2-hydroxyglutarate dehydrogenase: lhgO (F7P10_01945).
  Glutaryl-CoA <=> Crotonoyl-CoA. Glutaryl-CoA + Electron-transferring flavoprotein <=> Crotonoyl-CoA + Reduced electron-transferring flavoprotein + CO2 (R02488, EC 1.3.8.6). Catalysed by glutaryl-CoA dehydrogenase: F7P10_15205, F7P10_40950.
  L-2-Aminoadipate <=> 2-Oxoadipate. L-2-Aminoadipate + 2-Oxoglutarate <=> 2-Oxoadipate + L-Glutamate (R01939, EC 2.6.1.39). Catalysed by 2-aminoadipate transaminase: F7P10_20605.
  D-Glycerate <=> 2-Phospho-D-glycerate. D-Glycerate + ATP <=> 2-Phospho-D-glycerate + ADP (R08572, EC 2.7.1.165). Catalysed by glycerate 2-kinase: F7P10_36005, F7P10_41890.
  D-Ribulose 1,5-bisphosphate <=> 2-Phosphoglycolate + 3-Phospho-D-glycerate. D-Ribulose 1,5-bisphosphate + Oxygen <=> 3-Phospho-D-glycerate + 2-Phosphoglycolate (R03140, EC 4.1.1.39). Catalysed by ribulose-bisphosphate carboxylase large chain: F7P10_06970; ribulose-bisphosphate carboxylase small chain: F7P10_06965.
  2-Phosphoglycolate <=> Glycolate. 2-Phosphoglycolate + H2O <=> Glycolate + Orthophosphate (R01334, EC 3.1.3.18). Catalysed by phosphoglycolate phosphatase: F7P10_13090, F7P10_25875.
  Glycolate + Oxygen <=> Glyoxylate + Hydrogen peroxide (R00475, EC 1.1.3.15). Catalysed by glycolate dehydrogenase FAD-linked subunit: F7P10_09935, F7P10_35290; glycolate dehydrogenase FAD-binding subunit: F7P10_35285; glycolate dehydrogenase iron-sulfur subunit: F7P10_35280.
  Glyoxylate + L-Glutamate <=> 2-Oxoglutarate + Glycine. Glycine + 2-Oxoglutarate <=> Glyoxylate + L-Glutamate (R00372, EC 2.6.1.-). Catalysed by 2-aminoadipate transaminase: F7P10_20605.
  Glyoxylate <=> Glycine. L-Alanine + Glyoxylate <=> Pyruvate + Glycine (R00369, EC 2.6.1.-). Catalysed by 2-aminoadipate transaminase: F7P10_20605.
  D-Ribulose 1-phosphate <=> Glycerone phosphate. D-Ribulose 1-phosphate <=> Glycerone phosphate + Glycolaldehyde (R12696, EC 4.1.2.17). Catalysed by L-fuculose-phosphate aldolase: F7P10_04605.
  2-Polyprenyl-6-hydroxyphenol <=> 2-Polyprenyl-6-methoxyphenol. 2-Polyprenyl-6-hydroxyphenol + S-Adenosyl-L-methionine <=> 2-Polyprenyl-6-methoxyphenol + S-Adenosyl-L-homocysteine (R08769, EC 2.1.1.222). Catalysed by 2-polyprenyl-6-hydroxyphenyl methylase / 3-demethylubiquinone-9 3-methyltransferase: F7P10_28635.
  2-Methoxy-6-all-trans-polyprenyl-1,4-benzoquinol <=> 5-Methoxy-2-methyl-3-(all-trans-polyprenyl)benzene-1,4-diol. S-Adenosyl-L-methionine + 2-Methoxy-6-all-trans-polyprenyl-1,4-benzoquinol <=> S-Adenosyl-L-homocysteine + 5-Methoxy-2-methyl-3-(all-trans-polyprenyl)benzene-1,4-diol (R09737, EC 2.1.1.201). Catalysed by demethylmenaquinone methyltransferase / 2-methoxy-6-polyprenyl-1,4-benzoquinol methylase: F7P10_24365.
